Glycerol-3-phosphate dehydrogenase [NAD(+)], cytoplasmic (gene GPD1, UniProt P21695, HMDBP00837, locus 12q12-q13); also called GPD-C, GPDH-C (part 128 of 162)

Organism: Homo sapiens

Pathways
De Novo Triacylglycerol Biosynthesis TG(22:0/15:0/14:0) (SMP26519); De Novo Triacylglycerol Biosynthesis TG(22:0/15:0/14:1(9Z)) (SMP19502); De Novo Triacylglycerol Biosynthesis TG(22:0/15:0/15:0) (SMP26594); De Novo Triacylglycerol Biosynthesis TG(22:0/15:0/16:0) (SMP26588); De Novo Triacylglycerol Biosynthesis TG(22:0/15:0/16:1(9Z)) (SMP19503); De Novo Triacylglycerol Biosynthesis TG(22:0/15:0/17:0) (SMP26591); De Novo Triacylglycerol Biosynthesis TG(22:0/15:0/18:0) (SMP26614); De Novo Triacylglycerol Biosynthesis TG(22:0/15:0/18:1(11Z)) (SMP19504); De Novo Triacylglycerol Biosynthesis TG(22:0/15:0/18:1(9Z)) (SMP19505); De Novo Triacylglycerol Biosynthesis TG(22:0/15:0/18:2(9Z,12Z)) (SMP19510); De Novo Triacylglycerol Biosynthesis TG(22:0/15:0/18:3(6Z,9Z,12Z)) (SMP19511); De Novo Triacylglycerol Biosynthesis TG(22:0/15:0/18:3(9Z,12Z,15Z)) (SMP19516); De Novo Triacylglycerol Biosynthesis TG(22:0/15:0/18:4(6Z,9Z,12Z,15Z)) (SMP19517); De Novo Triacylglycerol Biosynthesis TG(22:0/15:0/19:0) (SMP26564); De Novo Triacylglycerol Biosynthesis TG(22:0/15:0/20:0) (SMP26615); De Novo Triacylglycerol Biosynthesis TG(22:0/15:0/20:1(11Z)) (SMP19506); De Novo Triacylglycerol Biosynthesis TG(22:0/15:0/20:2(11Z,14Z)) (SMP36083); De Novo Triacylglycerol Biosynthesis TG(22:0/15:0/20:3(5Z,8Z,11Z)) (SMP19507); De Novo Triacylglycerol Biosynthesis TG(22:0/15:0/20:3(8Z,11Z,14Z)) (SMP36084); De Novo Triacylglycerol Biosynthesis TG(22:0/15:0/20:4(5Z,8Z,11Z,14Z)) (SMP19512); De Novo Triacylglycerol Biosynthesis TG(22:0/15:0/20:4(8Z,11Z,14Z,17Z)) (SMP19518); De Novo Triacylglycerol Biosynthesis TG(22:0/15:0/20:5(5Z,8Z,11Z,14Z,17Z)) (SMP19519); De Novo Triacylglycerol Biosynthesis TG(22:0/15:0/21:0) (SMP26593); De Novo Triacylglycerol Biosynthesis TG(22:0/15:0/22:0) (SMP19500); De Novo Triacylglycerol Biosynthesis TG(22:0/15:0/22:1(13Z)) (SMP19508); De Novo Triacylglycerol Biosynthesis TG(22:0/15:0/22:2(13Z,16Z)) (SMP19513); De Novo Triacylglycerol Biosynthesis TG(22:0/15:0/22:4(7Z,10Z,13Z,16Z)) (SMP19514); De Novo Triacylglycerol Biosynthesis TG(22:0/15:0/22:5(4Z,7Z,10Z,13Z,16Z)) (SMP19515); De Novo Triacylglycerol Biosynthesis TG(22:0/15:0/22:5(7Z,10Z,13Z,16Z,19Z)) (SMP19520); De Novo Triacylglycerol Biosynthesis TG(22:0/15:0/22:6(4Z,7Z,10Z,13Z,16Z,19Z)) (SMP19521); De Novo Triacylglycerol Biosynthesis TG(22:0/15:0/24:0) (SMP19501); De Novo Triacylglycerol Biosynthesis TG(22:0/15:0/24:1(15Z)) (SMP19509); De Novo Triacylglycerol Biosynthesis TG(22:0/15:0/8:0) (SMP26499); De Novo Triacylglycerol Biosynthesis TG(22:0/15:0/a-13:0) (SMP36085); De Novo Triacylglycerol Biosynthesis TG(22:0/15:0/a-15:0) (SMP36086); De Novo Triacylglycerol Biosynthesis TG(22:0/15:0/a-17:0) (SMP36087); De Novo Triacylglycerol Biosynthesis TG(22:0/15:0/a-21:0) (SMP36088); De Novo Triacylglycerol Biosynthesis TG(22:0/15:0/a-25:0) (SMP36089); De Novo Triacylglycerol Biosynthesis TG(22:0/15:0/i-12:0) (SMP36090); De Novo Triacylglycerol Biosynthesis TG(22:0/15:0/i-13:0) (SMP36091); De Novo Triacylglycerol Biosynthesis TG(22:0/15:0/i-14:0) (SMP36092); De Novo Triacylglycerol Biosynthesis TG(22:0/15:0/i-15:0) (SMP36093); De Novo Triacylglycerol Biosynthesis TG(22:0/15:0/i-16:0) (SMP36094); De Novo Triacylglycerol Biosynthesis TG(22:0/15:0/i-17:0) (SMP36095); De Novo Triacylglycerol Biosynthesis TG(22:0/15:0/i-18:0) (SMP36096); De Novo Triacylglycerol Biosynthesis TG(22:0/15:0/i-19:0) (SMP36097); De Novo Triacylglycerol Biosynthesis TG(22:0/15:0/i-20:0) (SMP36098); De Novo Triacylglycerol Biosynthesis TG(22:0/15:0/i-21:0) (SMP36099); De Novo Triacylglycerol Biosynthesis TG(22:0/15:0/i-22:0) (SMP36100); De Novo Triacylglycerol Biosynthesis TG(22:0/15:0/i-24:0) (SMP36101); De Novo Triacylglycerol Biosynthesis TG(22:0/16:0/10:0) (SMP26486); De Novo Triacylglycerol Biosynthesis TG(22:0/16:0/12:0) (SMP26489); De Novo Triacylglycerol Biosynthesis TG(22:0/16:0/13:0) (SMP26579); De Novo Triacylglycerol Biosynthesis TG(22:0/16:0/14:0) (SMP26521); De Novo Triacylglycerol Biosynthesis TG(22:0/16:0/14:1(9Z)) (SMP19524); De Novo Triacylglycerol Biosynthesis TG(22:0/16:0/15:0) (SMP26504); De Novo Triacylglycerol Biosynthesis TG(22:0/16:0/16:0) (SMP26555); De Novo Triacylglycerol Biosynthesis TG(22:0/16:0/16:1(9Z)) (SMP19525); De Novo Triacylglycerol Biosynthesis TG(22:0/16:0/17:0) (SMP26627); De Novo Triacylglycerol Biosynthesis TG(22:0/16:0/18:0) (SMP26617); De Novo Triacylglycerol Biosynthesis TG(22:0/16:0/18:1(11Z)) (SMP19526); De Novo Triacylglycerol Biosynthesis TG(22:0/16:0/18:1(9Z)) (SMP19527); De Novo Triacylglycerol Biosynthesis TG(22:0/16:0/18:2(9Z,12Z)) (SMP19532); De Novo Triacylglycerol Biosynthesis TG(22:0/16:0/18:3(6Z,9Z,12Z)) (SMP19533); De Novo Triacylglycerol Biosynthesis TG(22:0/16:0/18:3(9Z,12Z,15Z)) (SMP19538); De Novo Triacylglycerol Biosynthesis TG(22:0/16:0/18:4(6Z,9Z,12Z,15Z)) (SMP19539); De Novo Triacylglycerol Biosynthesis TG(22:0/16:0/19:0) (SMP26585); De Novo Triacylglycerol Biosynthesis TG(22:0/16:0/20:0) (SMP26524); De Novo Triacylglycerol Biosynthesis TG(22:0/16:0/20:1(11Z)) (SMP19528); De Novo Triacylglycerol Biosynthesis TG(22:0/16:0/20:2(11Z,14Z)) (SMP36102); De Novo Triacylglycerol Biosynthesis TG(22:0/16:0/20:3(5Z,8Z,11Z)) (SMP19529); De Novo Triacylglycerol Biosynthesis TG(22:0/16:0/20:3(8Z,11Z,14Z)) (SMP36103); De Novo Triacylglycerol Biosynthesis TG(22:0/16:0/20:4(5Z,8Z,11Z,14Z)) (SMP19534); De Novo Triacylglycerol Biosynthesis TG(22:0/16:0/20:4(8Z,11Z,14Z,17Z)) (SMP19540); De Novo Triacylglycerol Biosynthesis TG(22:0/16:0/20:5(5Z,8Z,11Z,14Z,17Z)) (SMP19541); De Novo Triacylglycerol Biosynthesis TG(22:0/16:0/21:0) (SMP26629); De Novo Triacylglycerol Biosynthesis TG(22:0/16:0/22:0) (SMP19522); De Novo Triacylglycerol Biosynthesis TG(22:0/16:0/22:1(13Z)) (SMP19530); De Novo Triacylglycerol Biosynthesis TG(22:0/16:0/22:2(13Z,16Z)) (SMP19535); De Novo Triacylglycerol Biosynthesis TG(22:0/16:0/22:4(7Z,10Z,13Z,16Z)) (SMP19536); De Novo Triacylglycerol Biosynthesis TG(22:0/16:0/22:5(4Z,7Z,10Z,13Z,16Z)) (SMP19537); De Novo Triacylglycerol Biosynthesis TG(22:0/16:0/22:5(7Z,10Z,13Z,16Z,19Z)) (SMP19542); De Novo Triacylglycerol Biosynthesis TG(22:0/16:0/22:6(4Z,7Z,10Z,13Z,16Z,19Z)) (SMP19543); De Novo Triacylglycerol Biosynthesis TG(22:0/16:0/24:0) (SMP19523); De Novo Triacylglycerol Biosynthesis TG(22:0/16:0/24:1(15Z)) (SMP19531); De Novo Triacylglycerol Biosynthesis TG(22:0/16:0/8:0) (SMP26547); De Novo Triacylglycerol Biosynthesis TG(22:0/16:0/a-13:0) (SMP36104); De Novo Triacylglycerol Biosynthesis TG(22:0/16:0/a-15:0) (SMP36105); De Novo Triacylglycerol Biosynthesis TG(22:0/16:0/a-17:0) (SMP36106); De Novo Triacylglycerol Biosynthesis TG(22:0/16:0/a-21:0) (SMP36107); De Novo Triacylglycerol Biosynthesis TG(22:0/16:0/a-25:0) (SMP36108); De Novo Triacylglycerol Biosynthesis TG(22:0/16:0/i-12:0) (SMP36109); De Novo Triacylglycerol Biosynthesis TG(22:0/16:0/i-13:0) (SMP36110); De Novo Triacylglycerol Biosynthesis TG(22:0/16:0/i-14:0) (SMP36111); De Novo Triacylglycerol Biosynthesis TG(22:0/16:0/i-15:0) (SMP36112); De Novo Triacylglycerol Biosynthesis TG(22:0/16:0/i-16:0) (SMP36113); De Novo Triacylglycerol Biosynthesis TG(22:0/16:0/i-17:0) (SMP36114); De Novo Triacylglycerol Biosynthesis TG(22:0/16:0/i-18:0) (SMP36115); De Novo Triacylglycerol Biosynthesis TG(22:0/16:0/i-19:0) (SMP36116); De Novo Triacylglycerol Biosynthesis TG(22:0/16:0/i-20:0) (SMP36117); De Novo Triacylglycerol Biosynthesis TG(22:0/16:0/i-21:0) (SMP36118); De Novo Triacylglycerol Biosynthesis TG(22:0/16:0/i-22:0) (SMP36119); De Novo Triacylglycerol Biosynthesis TG(22:0/16:0/i-24:0) (SMP36120); De Novo Triacylglycerol Biosynthesis TG(22:0/16:1(9Z)/14:1(9Z)) (SMP19656); De Novo Triacylglycerol Biosynthesis TG(22:0/16:1(9Z)/16:1(9Z)) (SMP19657); De Novo Triacylglycerol Biosynthesis TG(22:0/16:1(9Z)/18:1(11Z)) (SMP19658); De Novo Triacylglycerol Biosynthesis TG(22:0/16:1(9Z)/18:1(9Z)) (SMP19659); De Novo Triacylglycerol Biosynthesis TG(22:0/16:1(9Z)/18:2(9Z,12Z)) (SMP19664); De Novo Triacylglycerol Biosynthesis TG(22:0/16:1(9Z)/18:3(6Z,9Z,12Z)) (SMP19665); De Novo Triacylglycerol Biosynthesis TG(22:0/16:1(9Z)/18:3(9Z,12Z,15Z)) (SMP19670); De Novo Triacylglycerol Biosynthesis TG(22:0/16:1(9Z)/18:4(6Z,9Z,12Z,15Z)) (SMP19671); De Novo Triacylglycerol Biosynthesis TG(22:0/16:1(9Z)/20:1(11Z)) (SMP19660); De Novo Triacylglycerol Biosynthesis TG(22:0/16:1(9Z)/20:2(11Z,14Z)) (SMP36121); De Novo Triacylglycerol Biosynthesis TG(22:0/16:1(9Z)/20:3(5Z,8Z,11Z)) (SMP19661); De Novo Triacylglycerol Biosynthesis TG(22:0/16:1(9Z)/20:3(8Z,11Z,14Z)) (SMP36122); De Novo Triacylglycerol Biosynthesis TG(22:0/16:1(9Z)/20:4(5Z,8Z,11Z,14Z)) (SMP19666); De Novo Triacylglycerol Biosynthesis TG(22:0/16:1(9Z)/20:4(8Z,11Z,14Z,17Z)) (SMP19672); De Novo Triacylglycerol Biosynthesis TG(22:0/16:1(9Z)/20:5(5Z,8Z,11Z,14Z,17Z)) (SMP19673); De Novo Triacylglycerol Biosynthesis TG(22:0/16:1(9Z)/22:0) (SMP19654); De Novo Triacylglycerol Biosynthesis TG(22:0/16:1(9Z)/22:1(13Z)) (SMP19662); De Novo Triacylglycerol Biosynthesis TG(22:0/16:1(9Z)/22:2(13Z,16Z)) (SMP19667); De Novo Triacylglycerol Biosynthesis TG(22:0/16:1(9Z)/22:4(7Z,10Z,13Z,16Z)) (SMP19668); De Novo Triacylglycerol Biosynthesis TG(22:0/16:1(9Z)/22:5(4Z,7Z,10Z,13Z,16Z)) (SMP19669); De Novo Triacylglycerol Biosynthesis TG(22:0/16:1(9Z)/22:5(7Z,10Z,13Z,16Z,19Z)) (SMP19674); De Novo Triacylglycerol Biosynthesis TG(22:0/16:1(9Z)/22:6(4Z,7Z,10Z,13Z,16Z,19Z)) (SMP19675); De Novo Triacylglycerol Biosynthesis TG(22:0/16:1(9Z)/24:0) (SMP19655); De Novo Triacylglycerol Biosynthesis TG(22:0/16:1(9Z)/24:1(15Z)) (SMP19663); De Novo Triacylglycerol Biosynthesis TG(22:0/17:0/10:0) (SMP26586); De Novo Triacylglycerol Biosynthesis TG(22:0/17:0/12:0) (SMP26482); De Novo Triacylglycerol Biosynthesis TG(22:0/17:0/13:0) (SMP26581); De Novo Triacylglycerol Biosynthesis TG(22:0/17:0/14:0) (SMP26510); De Novo Triacylglycerol Biosynthesis TG(22:0/17:0/15:0) (SMP26568); De Novo Triacylglycerol Biosynthesis TG(22:0/17:0/16:0) (SMP26507); De Novo Triacylglycerol Biosynthesis TG(22:0/17:0/17:0) (SMP26549); De Novo Triacylglycerol Biosynthesis TG(22:0/17:0/18:0) (SMP26609); De Novo Triacylglycerol Biosynthesis TG(22:0/17:0/19:0) (SMP26544); De Novo Triacylglycerol Biosynthesis TG(22:0/17:0/20:0) (SMP26622); De Novo Triacylglycerol Biosynthesis TG(22:0/17:0/21:0) (SMP26621); De Novo Triacylglycerol Biosynthesis TG(22:0/17:0/8:0) (SMP26498); De Novo Triacylglycerol Biosynthesis TG(22:0/17:0/a-13:0) (SMP36123); De Novo Triacylglycerol Biosynthesis TG(22:0/17:0/a-15:0) (SMP36124); De Novo Triacylglycerol Biosynthesis TG(22:0/17:0/a-17:0) (SMP36125); De Novo Triacylglycerol Biosynthesis TG(22:0/17:0/a-21:0) (SMP36126); De Novo Triacylglycerol Biosynthesis TG(22:0/17:0/a-25:0) (SMP36127); De Novo Triacylglycerol Biosynthesis TG(22:0/17:0/i-12:0) (SMP36128); De Novo Triacylglycerol Biosynthesis TG(22:0/17:0/i-13:0) (SMP36129); De Novo Triacylglycerol Biosynthesis TG(22:0/17:0/i-14:0) (SMP36130); De Novo Triacylglycerol Biosynthesis TG(22:0/17:0/i-15:0) (SMP36131); De Novo Triacylglycerol Biosynthesis TG(22:0/17:0/i-16:0) (SMP36132); De Novo Triacylglycerol Biosynthesis TG(22:0/17:0/i-17:0) (SMP36133); De Novo Triacylglycerol Biosynthesis TG(22:0/17:0/i-18:0) (SMP36134); De Novo Triacylglycerol Biosynthesis TG(22:0/17:0/i-19:0) (SMP36135); De Novo Triacylglycerol Biosynthesis TG(22:0/17:0/i-20:0) (SMP36136); De Novo Triacylglycerol Biosynthesis TG(22:0/17:0/i-21:0) (SMP36137); De Novo Triacylglycerol Biosynthesis TG(22:0/17:0/i-22:0) (SMP36138); De Novo Triacylglycerol Biosynthesis TG(22:0/17:0/i-24:0) (SMP36139); De Novo Triacylglycerol Biosynthesis TG(22:0/18:0/10:0) (SMP26522); De Novo Triacylglycerol Biosynthesis TG(22:0/18:0/12:0) (SMP26556); De Novo Triacylglycerol Biosynthesis TG(22:0/18:0/13:0) (SMP26596); De Novo Triacylglycerol Biosynthesis TG(22:0/18:0/14:0) (SMP26563); De Novo Triacylglycerol Biosynthesis TG(22:0/18:0/14:1(9Z)) (SMP19546); De Novo Triacylglycerol Biosynthesis TG(22:0/18:0/15:0) (SMP26576); De Novo Triacylglycerol Biosynthesis TG(22:0/18:0/16:0) (SMP26583); De Novo Triacylglycerol Biosynthesis TG(22:0/18:0/16:1(9Z)) (SMP19547); De Novo Triacylglycerol Biosynthesis TG(22:0/18:0/17:0) (SMP26514); De Novo Triacylglycerol Biosynthesis TG(22:0/18:0/18:0) (SMP26495); De Novo Triacylglycerol Biosynthesis TG(22:0/18:0/18:1(11Z)) (SMP19548); De Novo Triacylglycerol Biosynthesis TG(22:0/18:0/18:1(9Z)) (SMP19549); De Novo Triacylglycerol Biosynthesis TG(22:0/18:0/18:2(9Z,12Z)) (SMP19554); De Novo Triacylglycerol Biosynthesis TG(22:0/18:0/18:3(6Z,9Z,12Z)) (SMP19555); De Novo Triacylglycerol Biosynthesis TG(22:0/18:0/18:3(9Z,12Z,15Z)) (SMP19560); De Novo Triacylglycerol Biosynthesis TG(22:0/18:0/18:4(6Z,9Z,12Z,15Z)) (SMP19561); De Novo Triacylglycerol Biosynthesis TG(22:0/18:0/19:0) (SMP26619); De Novo Triacylglycerol Biosynthesis TG(22:0/18:0/20:0) (SMP26600); De Novo Triacylglycerol Biosynthesis TG(22:0/18:0/20:1(11Z)) (SMP19550); De Novo Triacylglycerol Biosynthesis TG(22:0/18:0/20:2(11Z,14Z)) (SMP36140); De Novo Triacylglycerol Biosynthesis TG(22:0/18:0/20:3(5Z,8Z,11Z)) (SMP19551); De Novo Triacylglycerol Biosynthesis TG(22:0/18:0/20:3(8Z,11Z,14Z)) (SMP36141); De Novo Triacylglycerol Biosynthesis TG(22:0/18:0/20:4(5Z,8Z,11Z,14Z)) (SMP19556); De Novo Triacylglycerol Biosynthesis TG(22:0/18:0/20:4(8Z,11Z,14Z,17Z)) (SMP19562); De Novo Triacylglycerol Biosynthesis TG(22:0/18:0/20:5(5Z,8Z,11Z,14Z,17Z)) (SMP19563); De Novo Triacylglycerol Biosynthesis TG(22:0/18:0/21:0) (SMP26603); De Novo Triacylglycerol Biosynthesis TG(22:0/18:0/22:0) (SMP19544); De Novo Triacylglycerol Biosynthesis TG(22:0/18:0/22:1(13Z)) (SMP19552); De Novo Triacylglycerol Biosynthesis TG(22:0/18:0/22:2(13Z,16Z)) (SMP19557); De Novo Triacylglycerol Biosynthesis TG(22:0/18:0/22:4(7Z,10Z,13Z,16Z)) (SMP19558); De Novo Triacylglycerol Biosynthesis TG(22:0/18:0/22:5(4Z,7Z,10Z,13Z,16Z)) (SMP19559); De Novo Triacylglycerol Biosynthesis TG(22:0/18:0/22:5(7Z,10Z,13Z,16Z,19Z)) (SMP19564); De Novo Triacylglycerol Biosynthesis TG(22:0/18:0/22:6(4Z,7Z,10Z,13Z,16Z,19Z)) (SMP19565); De Novo Triacylglycerol Biosynthesis TG(22:0/18:0/24:0) (SMP19545); De Novo Triacylglycerol Biosynthesis TG(22:0/18:0/24:1(15Z)) (SMP19553); De Novo Triacylglycerol Biosynthesis TG(22:0/18:0/8:0) (SMP26551); De Novo Triacylglycerol Biosynthesis TG(22:0/18:0/a-13:0) (SMP36142); De Novo Triacylglycerol Biosynthesis TG(22:0/18:0/a-15:0) (SMP36143); De Novo Triacylglycerol Biosynthesis TG(22:0/18:0/a-17:0) (SMP36144); De Novo Triacylglycerol Biosynthesis TG(22:0/18:0/a-21:0) (SMP36145); De Novo Triacylglycerol Biosynthesis TG(22:0/18:0/a-25:0) (SMP36146); De Novo Triacylglycerol Biosynthesis TG(22:0/18:0/i-12:0) (SMP36147); De Novo Triacylglycerol Biosynthesis TG(22:0/18:0/i-13:0) (SMP36148); De Novo Triacylglycerol Biosynthesis TG(22:0/18:0/i-14:0) (SMP36149); De Novo Triacylglycerol Biosynthesis TG(22:0/18:0/i-15:0) (SMP36150); De Novo Triacylglycerol Biosynthesis TG(22:0/18:0/i-16:0) (SMP36151); De Novo Triacylglycerol Biosynthesis TG(22:0/18:0/i-17:0) (SMP36152); De Novo Triacylglycerol Biosynthesis TG(22:0/18:0/i-18:0) (SMP36153); De Novo Triacylglycerol Biosynthesis TG(22:0/18:0/i-19:0) (SMP36154); De Novo Triacylglycerol Biosynthesis TG(22:0/18:0/i-20:0) (SMP36155); De Novo Triacylglycerol Biosynthesis TG(22:0/18:0/i-21:0) (SMP36156); De Novo Triacylglycerol Biosynthesis TG(22:0/18:0/i-22:0) (SMP36157); De Novo Triacylglycerol Biosynthesis TG(22:0/18:0/i-24:0) (SMP36158); De Novo Triacylglycerol Biosynthesis TG(22:0/18:1(11Z)/14:1(9Z)) (SMP19678); De Novo Triacylglycerol Biosynthesis TG(22:0/18:1(11Z)/16:1(9Z)) (SMP19679); De Novo Triacylglycerol Biosynthesis TG(22:0/18:1(11Z)/18:1(11Z)) (SMP19680); De Novo Triacylglycerol Biosynthesis TG(22:0/18:1(11Z)/18:1(9Z)) (SMP19681); De Novo Triacylglycerol Biosynthesis TG(22:0/18:1(11Z)/18:2(9Z,12Z)) (SMP19686); De Novo Triacylglycerol Biosynthesis TG(22:0/18:1(11Z)/18:3(6Z,9Z,12Z)) (SMP19687); De Novo Triacylglycerol Biosynthesis TG(22:0/18:1(11Z)/18:3(9Z,12Z,15Z)) (SMP19692); De Novo Triacylglycerol Biosynthesis TG(22:0/18:1(11Z)/18:4(6Z,9Z,12Z,15Z)) (SMP19693); De Novo Triacylglycerol Biosynthesis TG(22:0/18:1(11Z)/20:1(11Z)) (SMP19682); De Novo Triacylglycerol Biosynthesis TG(22:0/18:1(11Z)/20:2(11Z,14Z)) (SMP36159); De Novo Triacylglycerol Biosynthesis TG(22:0/18:1(11Z)/20:3(5Z,8Z,11Z)) (SMP19683); De Novo Triacylglycerol Biosynthesis TG(22:0/18:1(11Z)/20:3(8Z,11Z,14Z)) (SMP36160); De Novo Triacylglycerol Biosynthesis TG(22:0/18:1(11Z)/20:4(5Z,8Z,11Z,14Z)) (SMP19688); De Novo Triacylglycerol Biosynthesis TG(22:0/18:1(11Z)/20:4(8Z,11Z,14Z,17Z)) (SMP19694); De Novo Triacylglycerol Biosynthesis TG(22:0/18:1(11Z)/20:5(5Z,8Z,11Z,14Z,17Z)) (SMP19695); De Novo Triacylglycerol Biosynthesis TG(22:0/18:1(11Z)/22:0) (SMP19676); De Novo Triacylglycerol Biosynthesis TG(22:0/18:1(11Z)/22:1(13Z)) (SMP19684); De Novo Triacylglycerol Biosynthesis TG(22:0/18:1(11Z)/22:2(13Z,16Z)) (SMP19689); De Novo Triacylglycerol Biosynthesis TG(22:0/18:1(11Z)/22:4(7Z,10Z,13Z,16Z)) (SMP19690); De Novo Triacylglycerol Biosynthesis TG(22:0/18:1(11Z)/22:5(4Z,7Z,10Z,13Z,16Z)) (SMP19691); De Novo Triacylglycerol Biosynthesis TG(22:0/18:1(11Z)/22:5(7Z,10Z,13Z,16Z,19Z)) (SMP19696); De Novo Triacylglycerol Biosynthesis TG(22:0/18:1(11Z)/22:6(4Z,7Z,10Z,13Z,16Z,19Z)) (SMP19697); De Novo Triacylglycerol Biosynthesis TG(22:0/18:1(11Z)/24:0) (SMP19677); De Novo Triacylglycerol Biosynthesis TG(22:0/18:1(11Z)/24:1(15Z)) (SMP19685); De Novo Triacylglycerol Biosynthesis TG(22:0/18:1(9Z)/14:1(9Z)) (SMP19700); De Novo Triacylglycerol Biosynthesis TG(22:0/18:1(9Z)/16:1(9Z)) (SMP19701); De Novo Triacylglycerol Biosynthesis TG(22:0/18:1(9Z)/18:1(11Z)) (SMP19702); De Novo Triacylglycerol Biosynthesis TG(22:0/18:1(9Z)/18:1(9Z)) (SMP19703); De Novo Triacylglycerol Biosynthesis TG(22:0/18:1(9Z)/18:2(9Z,12Z)) (SMP19708); De Novo Triacylglycerol Biosynthesis TG(22:0/18:1(9Z)/18:3(6Z,9Z,12Z)) (SMP19709); De Novo Triacylglycerol Biosynthesis TG(22:0/18:1(9Z)/18:3(9Z,12Z,15Z)) (SMP19714); De Novo Triacylglycerol Biosynthesis TG(22:0/18:1(9Z)/18:4(6Z,9Z,12Z,15Z)) (SMP19715); De Novo Triacylglycerol Biosynthesis TG(22:0/18:1(9Z)/20:1(11Z)) (SMP19704); De Novo Triacylglycerol Biosynthesis TG(22:0/18:1(9Z)/20:2(11Z,14Z)) (SMP36161); De Novo Triacylglycerol Biosynthesis TG(22:0/18:1(9Z)/20:3(5Z,8Z,11Z)) (SMP19705); De Novo Triacylglycerol Biosynthesis TG(22:0/18:1(9Z)/20:3(8Z,11Z,14Z)) (SMP36162); De Novo Triacylglycerol Biosynthesis TG(22:0/18:1(9Z)/20:4(5Z,8Z,11Z,14Z)) (SMP19710); De Novo Triacylglycerol Biosynthesis TG(22:0/18:1(9Z)/20:4(8Z,11Z,14Z,17Z)) (SMP19716); De Novo Triacylglycerol Biosynthesis TG(22:0/18:1(9Z)/20:5(5Z,8Z,11Z,14Z,17Z)) (SMP19717); De Novo Triacylglycerol Biosynthesis TG(22:0/18:1(9Z)/22:0) (SMP19698); De Novo Triacylglycerol Biosynthesis TG(22:0/18:1(9Z)/22:1(13Z)) (SMP19706); De Novo Triacylglycerol Biosynthesis TG(22:0/18:1(9Z)/22:2(13Z,16Z)) (SMP19711); De Novo Triacylglycerol Biosynthesis TG(22:0/18:1(9Z)/22:4(7Z,10Z,13Z,16Z)) (SMP19712); De Novo Triacylglycerol Biosynthesis TG(22:0/18:1(9Z)/22:5(4Z,7Z,10Z,13Z,16Z)) (SMP19713); De Novo Triacylglycerol Biosynthesis TG(22:0/18:1(9Z)/22:5(7Z,10Z,13Z,16Z,19Z)) (SMP19718); De Novo Triacylglycerol Biosynthesis TG(22:0/18:1(9Z)/22:6(4Z,7Z,10Z,13Z,16Z,19Z)) (SMP19719); De Novo Triacylglycerol Biosynthesis TG(22:0/18:1(9Z)/24:0) (SMP19699); De Novo Triacylglycerol Biosynthesis TG(22:0/18:1(9Z)/24:1(15Z)) (SMP19707); De Novo Triacylglycerol Biosynthesis TG(22:0/18:2(9Z,12Z)/14:1(9Z)) (SMP19810); De Novo Triacylglycerol Biosynthesis TG(22:0/18:2(9Z,12Z)/16:1(9Z)) (SMP19811); De Novo Triacylglycerol Biosynthesis TG(22:0/18:2(9Z,12Z)/18:1(11Z)) (SMP19812); De Novo Triacylglycerol Biosynthesis TG(22:0/18:2(9Z,12Z)/18:1(9Z)) (SMP19813); De Novo Triacylglycerol Biosynthesis TG(22:0/18:2(9Z,12Z)/18:2(9Z,12Z)) (SMP19818); De Novo Triacylglycerol Biosynthesis TG(22:0/18:2(9Z,12Z)/18:3(6Z,9Z,12Z)) (SMP19819); De Novo Triacylglycerol Biosynthesis TG(22:0/18:2(9Z,12Z)/18:3(9Z,12Z,15Z)) (SMP19824); De Novo Triacylglycerol Biosynthesis TG(22:0/18:2(9Z,12Z)/18:4(6Z,9Z,12Z,15Z)) (SMP19825); De Novo Triacylglycerol Biosynthesis TG(22:0/18:2(9Z,12Z)/20:1(11Z)) (SMP19814); De Novo Triacylglycerol Biosynthesis TG(22:0/18:2(9Z,12Z)/20:2(11Z,14Z)) (SMP36163); De Novo Triacylglycerol Biosynthesis TG(22:0/18:2(9Z,12Z)/20:3(5Z,8Z,11Z)) (SMP19815); De Novo Triacylglycerol Biosynthesis TG(22:0/18:2(9Z,12Z)/20:3(8Z,11Z,14Z)) (SMP36164); De Novo Triacylglycerol Biosynthesis TG(22:0/18:2(9Z,12Z)/20:4(5Z,8Z,11Z,14Z)) (SMP19820); De Novo Triacylglycerol Biosynthesis TG(22:0/18:2(9Z,12Z)/20:4(8Z,11Z,14Z,17Z)) (SMP19826); De Novo Triacylglycerol Biosynthesis TG(22:0/18:2(9Z,12Z)/20:5(5Z,8Z,11Z,14Z,17Z)) (SMP19827); De Novo Triacylglycerol Biosynthesis TG(22:0/18:2(9Z,12Z)/22:0) (SMP19808); De Novo Triacylglycerol Biosynthesis TG(22:0/18:2(9Z,12Z)/22:1(13Z)) (SMP19816); De Novo Triacylglycerol Biosynthesis TG(22:0/18:2(9Z,12Z)/22:2(13Z,16Z)) (SMP19821); De Novo Triacylglycerol Biosynthesis TG(22:0/18:2(9Z,12Z)/22:4(7Z,10Z,13Z,16Z)) (SMP19822); De Novo Triacylglycerol Biosynthesis TG(22:0/18:2(9Z,12Z)/22:5(4Z,7Z,10Z,13Z,16Z)) (SMP19823); De Novo Triacylglycerol Biosynthesis TG(22:0/18:2(9Z,12Z)/22:5(7Z,10Z,13Z,16Z,19Z)) (SMP19828); De Novo Triacylglycerol Biosynthesis TG(22:0/18:2(9Z,12Z)/22:6(4Z,7Z,10Z,13Z,16Z,19Z)) (SMP19829); De Novo Triacylglycerol Biosynthesis TG(22:0/18:2(9Z,12Z)/24:0) (SMP19809)